SRR9274829.asm1 (Gibbons-Lab/2021_microbiome_course_data): Pentose and glucuronate interconversions
Organism: an organism or community that the file does not name
6 reactions and 3 genes.
The model file names no subsystems; reactions are grouped by the subsystem or pathway that their identifiers have in BiGG, VMH, KEGG or MetaCyc, so a group may be only a fragment of its pathway.

reaction | equation | compartment | EC | gene rule | PMID
ABFA: Alpha-N-arabinofuranosidase | Alpha-L-Arabinan (3 subunits) + 2 H2O → 3 L-Arabinose | extracellular space | - | k141_33_111 | -
ABTpp2: D-arabinitol transport in via proton symporter | D-Arabitol [extracellular space] + H+ [extracellular space] → D-Arabitol [cytosol] + H+ [cytosol] | several | - | k141_33_150 | -
ABTDG: D-arabitol dehydrogenase | D-Arabitol + NAD+ ⇌ H+ + NADH + D-Xylulose | cytosol | 1.1.1.11 | - | -
ARABR: Arabinose reductase | L-Arabinose + H+ + NADPH → L Arabinitol + NADP+ | cytosol | 1.1.1.2, 1.1.1.21 | k141_12_1 | -
Rbtt2: Ribitol transport in via proton symporter | H+ [extracellular space] + Ribitol [extracellular space] → H+ [cytosol] + Ribitol [cytosol] | several | - | k141_33_150 | -
RBTDG: Ribitol dehydrogenase | NAD+ + Ribitol ⇌ H+ + NADH + D-Ribulose | cytosol | 1.1.1.56 | - | -

Genes: k141_33_111, k141_33_150, k141_12_1